Desulfovibrio desulfuricans G20 (ModelSEED/ProjectNotebooks): Nicotinate and nicotinamide metabolism
Organism: Desulfovibrio desulfuricans
11 reactions and 8 genes.
The model file names no subsystems; reactions are grouped by the subsystem or pathway that their identifiers have in BiGG, VMH, KEGG or MetaCyc, so a group may be only a fragment of its pathway.

reaction | equation | compartment | EC | gene rule | PMID
L-aspartate oxidase | L-Aspartate + O2 -> H2O2 + H+ + Iminoaspartate | cytosol | 1.4.3.16 | peg_1156 | -
quinolinate synthase | Glycerone-phosphate + Iminoaspartate -> 2 H2O + Phosphate + Quinolinate + H+ | cytosol | 2.5.1.72 | peg_1157 | -
Nicotinate-nucleotide:pyrophosphate phosphoribosyltransferase | Quinolinate + 2 H+ + PRPP -> Nicotinate ribonucleotide + PPi + CO2 | cytosol | 2.4.2.19 | peg_1158 | -
Nicotinate D-ribonucleotide:pyrophosphate phosphoribosyltransferase | Nicotinate ribonucleotide + PPi <-> H+ + PRPP + Niacin | cytosol | 2.4.2.11 | GAP | -
ATP:nicotinamide-nucleotide adenylyltransferase | ATP + Nicotinate ribonucleotide <-> Deamido-NAD + PPi | cytosol | 2.7.7.1, 2.7.7.18 | peg_1425 | -
Deamino-NAD+:ammonia ligase (AMP-forming) | NH3 + ATP + Deamido-NAD -> PPi + NAD + AMP | cytosol | 6.3.1.5, 6.3.5.1 | peg_2239 | -
Deamido-NAD+:L-glutamine amido-ligase (AMP-forming) | L-Glutamine + H2O + ATP + Deamido-NAD -> PPi + NAD + L-Glutamate + AMP | cytosol | 6.3.5.1 | peg_2239 | -
Nicotinate D-ribonucleotide phosphohydrolase | H2O + Nicotinate ribonucleotide -> Phosphate + Nicotinate D-ribonucleoside + H+ | cytosol | 3.1.3.5 | peg_124 | -
Nicotinamide ribonucleotide phosphohydrolase | H2O + Nicotinamide ribonucleotide -> N-Ribosylnicotinamide + Phosphate + H+ | cytosol | 3.1.3.5 | peg_124 | -
ATP:nicotinamide-nucleotide adenylyltransferase | ATP + Nicotinamide ribonucleotide <-> PPi + NAD | cytosol | 2.7.7.1, 2.7.7.18 | peg_1425 | -
ATP:NAD+ 2'-phosphotransferase | ATP + NAD <-> NADP + ADP | cytosol | 2.7.1.23 | peg_2805 | -